AGORA2 Escherichia coli P0298942 6: ROS detoxification
Organism: Escherichia coli P0298942 6
3 reactions and 6 genes.

- 2 H+ + 2 superoxide => Hydrogen peroxide + O2 in the cytosol. Superoxide Dismutase (EC 1.15.1.1), encoded by ECP02989426_RS22990 or ECP02989426_RS10670 or ECP02989426_RS10620.
- Hydrogen peroxide + Reduced thioredoxin => 2 H2O + Oxidized thioredoxin in the cytosol. hydrogen peroxide reductase (thioredoxin) (EC 1.11.1.7), encoded by ECP02989426_RS22320.
- 2 Hydrogen peroxide => 2 H2O + O2 in the cytosol. Hydrogen-Peroxide:Hydrogen-Peroxide Oxidoreductase Ec:1.11.1.6, encoded by ECP02989426_RS23185 or ECP02989426_RS11085.